698959.3 (emmamglass/Gardnerella_Pangenome): Fatty acid biosynthesis
Organism: Gardnerella pickettii 00703C2mash
36 reactions and 5 genes.
The model file names no subsystems; reactions are grouped by the subsystem or pathway that their identifiers have in BiGG, VMH, KEGG or MetaCyc, so a group may be only a fragment of its pathway.
Identifiers like gvg:HMPREF0421_21228 are KEGG genes, often of other species, which seem to stand in for this genome's matching genes.

- D-3-Hydroxydodecanoyl-[acp] + NADP ⇌ 3-oxododecanoyl-acp + NADPH in the cytosol. 3-Oxo-Dodecanoyl-[Acyl-Carrier Protein] Reductase (EC 1.1.1.100, 2.3.1.85, 2.3.1.86), encoded by gvg:HMPREF0421_21228.
- Decanoyl-ACP + Malonyl-acyl-carrierprotein- ⇌ CO2 + 3-oxododecanoyl-acp + ACP in the cytosol. 3-oxo-dodecanoyl-[acyl-carrier protein] synthase (EC 2.3.1.179, 2.3.1.180, 2.3.1.41), encoded by gvg:HMPREF0421_21228.
- Myristoyl-ACP + Malonyl-acyl-carrierprotein- ⇌ 3-oxohexadecanoyl-acp + ACP + CO2 in the cytosol. 3-oxoacyl-[acyl-carrier-protein] synthase (EC 2.3.1.179, 2.3.1.180, 2.3.1.41), encoded by gvg:HMPREF0421_21228.
- R-3-hydroxypalmitoyl-acyl-carrierprotein- + NADP + 2 H+ ⇌ NADPH + 3-oxohexadecanoyl-acp in the cytosol. (3R)-3-Hydroxypalmitoyl-[acyl-carrier-protein]:NADP+ oxidoreductase (EC 1.1.1.100, 2.3.1.85, 2.3.1.86), encoded by gvg:HMPREF0421_21228.
- Acetyl-ACP + Malonyl-acyl-carrierprotein- ⇌ Acetoacetyl-ACP + CO2 + ACP in the cytosol. Acetoacetyl-[Acyl-Carrier Protein] Synthase (EC 2.3.1.179, 2.3.1.180, 2.3.1.41), encoded by gvg:HMPREF0421_21228.
- (R)-3-Hydroxybutanoyl-[acyl-carrier protein] + NADP ⇌ NADPH + Acetoacetyl-ACP in the cytosol. (3R)-3-Hydroxybutanoyl-[acyl-carrier protein]:NADP+ oxidoreductase (EC 1.1.1.100, 2.3.1.85, 2.3.1.86), encoded by gvg:HMPREF0421_21228.
- hexadecanoyl-acp + H+ + Malonyl-acyl-carrierprotein- ⇌ 3-Oxostearoyl-[acp] + CO2 + ACP in the cytosol. 3-Oxoacyl-[Acyl-Carrier-Protein] Synthase Homolog (EC 2.3.1.-, 2.3.1.179, 2.3.1.41), encoded by gvg:HMPREF0421_21228.
- Dodecanoyl-ACP + Malonyl-acyl-carrierprotein- ⇌ CO2 + 3-oxotetradecanoyl-acp + ACP in the cytosol. Beta-Ketoacyl-Acp Synthetase (EC 2.3.1.179, 2.3.1.180, 2.3.1.41), encoded by gvg:HMPREF0421_21228.
- HMA + NADP ⇌ 3-oxotetradecanoyl-acp + NADPH in the cytosol. 3-Oxo-Meristoyl-[Acyl-Carrier Protein] Reductase (EC 1.1.1.100, 2.3.1.85, 2.3.1.86), encoded by gvg:HMPREF0421_21228.
- Malonyl-CoA + H+ + ACP ⇌ CoA + Malonyl-acyl-carrierprotein- in the cytosol. FabD (EC 2.3.1.39, 2.3.1.85, 2.3.1.86), encoded by gvg:HMPREF0421_21228.
- Octanoyl-ACP + Malonyl-acyl-carrierprotein- ⇌ 3-oxodecanoyl-acp + CO2 + ACP in the cytosol. 3-oxo-decanoyl-[acyl-carrier protein] synthase (EC 2.3.1.179, 2.3.1.180, 2.3.1.41), encoded by gvg:HMPREF0421_21228.
- (R)-3-Hydroxydecanoyl-[acyl-carrier protein] + NADP ⇌ NADPH + H+ + 3-oxodecanoyl-acp in the cytosol. (3R)-3-Hydroxydecanoyl-[acyl-carrier-protein]:NADP+ oxidoreductase (EC 1.1.1.100, 2.3.1.85, 2.3.1.86), encoded by gvg:HMPREF0421_21228.
- Acetyl-CoA + ACP ⇌ CoA + Acetyl-ACP in the cytosol. 3-oxoacyl-[acyl-carrier-protein] synthase III, beta-ketoacyl-ACP synthase III / 3-ketoacyl-acyl carrier protein synthase III (KAS III) (EC 2.3.1.179, 2.3.1.180, 2.3.1.38), encoded by gvg:HMPREF0421_21228.
- Butyryl-ACP + Malonyl-acyl-carrierprotein- ⇌ 3-Oxohexanoyl-[acp] + CO2 + ACP in the cytosol. 3-oxo-hexanoyl-[acyl-carrier protein] synthase (EC 2.3.1.179, 2.3.1.180, 2.3.1.41), encoded by gvg:HMPREF0421_21228.
- NADP + D-3-Hydroxyhexanoyl-[acp] ⇌ NADPH + 3-Oxohexanoyl-[acp] in the cytosol. 3-Hydroxyhexanoyl-[Acyl-Carrier Protein] Reductase (EC 1.1.1.100, 2.3.1.85, 2.3.1.86), encoded by gvg:HMPREF0421_21228.
- H+ + Hexanoyl-ACP + Malonyl-acyl-carrierprotein- ⇌ CO2 + 3-oxooctanoyl-acp + ACP in the cytosol. 3-oxo-octanoyl-[acyl-carrier protein] synthase (EC 2.3.1.179, 2.3.1.180, 2.3.1.41), encoded by gvg:HMPREF0421_21228.
- (R)-3-Hydroxyoctanoyl-[acyl-carrier protein] + NADP ⇌ 3-oxooctanoyl-acp + NADPH + H+ in the cytosol. (3R)-3-Hydroxyoctanoyl-[acyl-carrier-protein]:NADP+ oxidoreductase (EC 1.1.1.100, 2.3.1.85, 2.3.1.86), encoded by gvg:HMPREF0421_21228.
- NADPH + H+ + 3-Oxostearoyl-[acp] ⇌ NADP + 3-Hydroxystearoyl-[acp] in the cytosol. 3-oxoacyl-[acyl-carrier-protein] reductase (EC 1.1.1.100), encoded by gvg:HMPREF0421_21228.
- 3-Hydroxystearoyl-[acp] ⇌ (2E)-Octadecenoyl-[acp] + H2O in the cytosol. 3-Hydroxyacyl-Thioester Dehydratase (EC 4.2.1.-), encoded by gvg:HMPREF0421_21228.
- Stearoyl-[acyl-carrier protein] + NAD ⇌ NADH + H+ + (2E)-Octadecenoyl-[acp] in the cytosol. Trans-Octadec-2-Enoyl-[Acyl-Carrier-Protein] Reductase (EC 1.3.1.-, 1.3.1.9), encoded by gvg:HMPREF0421_21228.
- Dodecanoyl-ACP + NAD ⇌ (2E)-Dodecenoyl-[acp] + NADH + 2 H+ in the cytosol. Trans Dodec-2-Enoyl-[Acp] Reductase (EC 1.3.1.9, 2.3.1.86), encoded by gvg:HMPREF0421_21228.
- D-3-Hydroxydodecanoyl-[acp] ⇌ H2O + (2E)-Dodecenoyl-[acp] in the cytosol. Fatty-Acid Synthase (EC 2.3.1.85, 2.3.1.86, 4.2.1.58), encoded by gvg:HMPREF0421_21228.
- Decanoyl-ACP + NAD ⇌ (2E)-Decenoyl-[acp] + NADH + 2 H+ in the cytosol. 2enoyl-acp reductase (c10:0) (EC 1.3.1.9, 2.3.1.86), encoded by gvg:HMPREF0421_21228.
- (R)-3-Hydroxydecanoyl-[acyl-carrier protein] ⇌ H2O + H+ + (2E)-Decenoyl-[acp] in the cytosol. Fatty-Acid Synthase (EC 2.3.1.85, 2.3.1.86, 4.2.1.58), encoded by gvg:HMPREF0421_21228.
- (R)-3-Hydroxyoctanoyl-[acyl-carrier protein] ⇌ (2E)-Octenoyl-[acp] + H2O in the cytosol. Fatty-Acid Synthase (EC 2.3.1.85, 2.3.1.86, 4.2.1.58), encoded by gvg:HMPREF0421_21228.
- Octanoyl-ACP + NAD ⇌ NADH + H+ + (2E)-Octenoyl-[acp] in the cytosol. Trans Oct-2-Enoyl-[Acp] Reductase (EC 1.3.1.9, 2.3.1.86), encoded by gvg:HMPREF0421_21228.
- HMA ⇌ (2E)-Tetradecenoyl-[acp] + H2O in the cytosol. Fatty-Acid Synthase (EC 2.3.1.85, 2.3.1.86, 4.2.1.59), encoded by gvg:HMPREF0421_21228.
- NAD + Myristoyl-ACP ⇌ NADH + 2 H+ + (2E)-Tetradecenoyl-[acp] in the cytosol. C-acyltransferase(decarboxylating, oxoacyl- and enoyl-reducing) (EC 1.3.1.9, 2.3.1.86), encoded by gvg:HMPREF0421_21228.
- NAD + hexadecanoyl-acp ⇌ (2E)-Hexadecenoyl-[acp] + NADH + H+ in the cytosol. 2enoyl-acp reductase (c16:0) (EC 1.3.1.9, 2.3.1.86), encoded by gvg:HMPREF0421_21228.
- 2 H+ + R-3-hydroxypalmitoyl-acyl-carrierprotein- ⇌ H2O + (2E)-Hexadecenoyl-[acp] in the cytosol. Fatty-Acid Synthase (EC 2.3.1.85, 2.3.1.86, 4.2.1.61), encoded by gvg:HMPREF0421_21228.
- Hexanoyl-ACP + NAD ⇌ (2E)-Hexenoyl-[acp] + NADH + H+ in the cytosol. Trans Hex-2-Enoyl-[Acp]-Reductase (EC 1.3.1.9, 2.3.1.86), encoded by gvg:HMPREF0421_21228.
- D-3-Hydroxyhexanoyl-[acp] ⇌ H2O + (2E)-Hexenoyl-[acp] in the cytosol. Fatty-Acid Synthase (EC 2.3.1.85, 2.3.1.86, 4.2.1.58), encoded by gvg:HMPREF0421_21228.
- Butyryl-ACP + NAD ⇌ But-2-enoyl-[acyl-carrier protein] + NADH + 2 H+ in the cytosol. 2enoyl-acp reductase (c4:0) (EC 1.3.1.9, 2.3.1.86), encoded by gvg:HMPREF0421_21228.
- (R)-3-Hydroxybutanoyl-[acyl-carrier protein] ⇌ H2O + But-2-enoyl-[acyl-carrier protein] in the cytosol. Crotonoyl-[Acyl-Carrier-Protein] Hydratase (EC 4.2.1.58), encoded by gvg:HMPREF0421_21228.
- Palmitate + ATP + CoA → Palmitoyl-CoA + PPi + AMP + H+ in the cytosol. Acyl-Coenzyme A Ligase (EC 6.2.1.3), encoded by gvh:HMPREF9231_0620 or gvh:HMPREF9231_0834 or gvg:HMPREF0421_20805.
- ATP + Acetyl-CoA + H2CO3 → ADP + Phosphate + H+ + Malonyl-CoA in the cytosol. ACCOACr (EC 6.4.1.2), encoded by gvg:HMPREF0421_21230.